Phenylalanine, tyrosine and tryptophan biosynthesis - Pseudomonas chlororaphis subsp. aurantiaca
KEGG pathway pcp00400
Organism: Pseudomonas chlororaphis subsp. aurantiaca (Prokaryotes > Bacteria > other Gammaproteobacteria > Pseudomonas)
The steps and any description are KEGG's general ones. This genome's genes are matched to them by orthology.
Class: Metabolism > Amino acid metabolism

Shikimate pathway, phosphoenolpyruvate + erythrose-4P => chorismate (module M00022, complete in this genome):
Step 1: Phosphoenolpyruvate + D-Erythrose 4-phosphate => 2-Dehydro-3-deoxy-D-arabino-heptonate 7-phosphate. Phosphoenolpyruvate + D-Erythrose 4-phosphate + H2O <=> 2-Dehydro-3-deoxy-D-arabino-heptonate 7-phosphate + Orthophosphate (R01826, EC 2.5.1.54). Catalysed by 3-deoxy-7-phosphoheptulonate synthase: JM49_05465, JM49_09575, JM49_09700, JM49_12560.
Step 2: 2-Dehydro-3-deoxy-D-arabino-heptonate 7-phosphate => 3-Dehydroquinate. 2-Dehydro-3-deoxy-D-arabino-heptonate 7-phosphate <=> 3-Dehydroquinate + Orthophosphate (R03083, EC 4.2.3.4). Catalysed by 3-dehydroquinate synthase: JM49_03635, JM49_28085.
Step 3: 3-Dehydroquinate <=> 3-Dehydroshikimate. 3-Dehydroquinate <=> 3-Dehydroshikimate + H2O (R03084, EC 4.2.1.10). Catalysed by 3-dehydroquinate dehydratase II: JM49_04415, JM49_27045.
Step 4: 3-Dehydroshikimate <=> Shikimate. Shikimate + NADP+ <=> 3-Dehydroshikimate + NADPH + H+ (R02413, EC 1.1.1.25). Catalysed by shikimate dehydrogenase: JM49_11170, aroE (JM49_30410).
Step 5: Shikimate => Shikimate 3-phosphate. ATP + Shikimate <=> ADP + Shikimate 3-phosphate (R02412, EC 2.7.1.71). Catalysed by shikimate kinase: JM49_28090.
Step 6: Shikimate 3-phosphate <=> 5-O-(1-Carboxyvinyl)-3-phosphoshikimate. Phosphoenolpyruvate + Shikimate 3-phosphate <=> Orthophosphate + 5-O-(1-Carboxyvinyl)-3-phosphoshikimate (R03460, EC 2.5.1.19). Catalysed by cyclohexadieny/prephenate dehydrogenase / 3-phosphoshikimate 1-carboxyvinyltransferase: JM49_09320.
Step 7: 5-O-(1-Carboxyvinyl)-3-phosphoshikimate => Chorismate. 5-O-(1-Carboxyvinyl)-3-phosphoshikimate <=> Chorismate + Orthophosphate (R01714, EC 4.2.3.5). Catalysed by chorismate synthase: JM49_09120.

Tryptophan biosynthesis, chorismate => tryptophan (module M00023, complete in this genome):
Step 1: Chorismate => Anthranilate. Chorismate + Ammonia <=> Anthranilate + Pyruvate + H2O (R00985, EC 4.1.3.27). Catalysed by anthranilate synthase component I: JM49_03215; anthranilate synthase component II: JM49_03225. Alternatively: Chorismate + L-Glutamine <=> Anthranilate + Pyruvate + L-Glutamate (R00986, EC 4.1.3.27). Catalysed by anthranilate synthase component I: JM49_03215; anthranilate synthase component II: JM49_03225.
Step 2: Anthranilate <=> N-(5-Phospho-D-ribosyl)anthranilate. N-(5-Phospho-D-ribosyl)anthranilate + Diphosphate <=> Anthranilate + 5-Phospho-alpha-D-ribose 1-diphosphate (R01073, EC 2.4.2.18). Catalysed by anthranilate phosphoribosyltransferase: trpD (JM49_03230).
Step 3: N-(5-Phospho-D-ribosyl)anthranilate <=> 1-(2-Carboxyphenylamino)-1-deoxy-D-ribulose 5-phosphate (R03509, EC 5.3.1.24). Catalysed by phosphoribosylanthranilate isomerase: JM49_20130.
Step 4: 1-(2-Carboxyphenylamino)-1-deoxy-D-ribulose 5-phosphate <=> Indoleglycerol phosphate. 1-(2-Carboxyphenylamino)-1-deoxy-D-ribulose 5-phosphate <=> Indoleglycerol phosphate + CO2 + H2O (R03508, EC 4.1.1.48). Catalysed by indole-3-glycerol phosphate synthase: trpC (JM49_03235).
Step 5: Indoleglycerol phosphate <=> L-Tryptophan. L-Serine + Indoleglycerol phosphate <=> L-Tryptophan + D-Glyceraldehyde 3-phosphate + H2O (R02722, EC 4.2.1.20). Catalysed by tryptophan synthase alpha chain: trpA (JM49_30370); tryptophan synthase beta chain: JM49_30365.

Phenylalanine biosynthesis, chorismate => phenylpyruvate => phenylalanine (module M00024, complete in this genome):
Step 1: Chorismate <=> Prephenate (R01715, EC 5.4.99.5). Catalysed by chorismate mutase / prephenate dehydratase: JM49_09310.
Step 2: Prephenate => Phenylpyruvate. Prephenate <=> Phenylpyruvate + H2O + CO2 (R01373, EC 4.2.1.51, 4.2.1.91). Catalysed by cyclohexadienyl dehydratase: JM49_22955; chorismate mutase / prephenate dehydratase: JM49_09310.
Step 3: Phenylpyruvate <=> L-Phenylalanine. L-Phenylalanine + 2-Oxoglutarate <=> Phenylpyruvate + L-Glutamate (R00694, EC 2.6.1.1, 2.6.1.57, 2.6.1.9). Catalysed by aspartate aminotransferase: JM49_22320; histidinol-phosphate aminotransferase: JM49_09315, JM49_25630; aromatic-amino-acid transaminase: JM49_20265.

Tyrosine biosynthesis, chorismate => arogenate => tyrosine (module M00040, complete in this genome):
Step 1: Chorismate <=> Prephenate. Reaction R01715 (JM49_09310), as in step 1 of module M00024.
Step 2: Prephenate => L-Arogenate. Oxaloacetate + L-Arogenate <=> L-Aspartate + Prephenate (R01731, EC 2.6.1.57). Catalysed by aromatic-amino-acid transaminase: JM49_20265.
Step 3: L-Arogenate => L-Tyrosine. L-Arogenate + NAD+ <=> L-Tyrosine + CO2 + NADH + H+ (R00732, EC 1.3.1.43). Catalysed by cyclohexadieny/prephenate dehydrogenase / 3-phosphoshikimate 1-carboxyvinyltransferase: JM49_09320.

Tyrosine biosynthesis, chorismate => HPP => tyrosine (module M00025, partly present):
Step 1: Chorismate <=> Prephenate. Reaction R01715 (JM49_09310), as in step 1 of module M00024.
Step 2: Prephenate <=> 3-(4-Hydroxyphenyl)pyruvate. Prephenate + NAD+ <=> 3-(4-Hydroxyphenyl)pyruvate + CO2 + NADH + H+ (R01728, EC 1.3.1.12). Catalysed by cyclohexadieny/prephenate dehydrogenase / 3-phosphoshikimate 1-carboxyvinyltransferase: JM49_09320.
Step 3: 3-(4-Hydroxyphenyl)pyruvate <=> L-Tyrosine. L-Tyrosine + 2-Oxoglutarate <=> 3-(4-Hydroxyphenyl)pyruvate + L-Glutamate (R00734, EC 2.6.1.1, 2.6.1.57, 2.6.1.9). Catalysed by aspartate aminotransferase: JM49_22320; histidinol-phosphate aminotransferase: JM49_09315, JM49_25630; aromatic-amino-acid transaminase: JM49_20265.

Further reactions:
L-Arogenate => L-Phenylalanine. L-Arogenate <=> L-Phenylalanine + H2O + CO2 (R00691, EC 4.2.1.51, 4.2.1.91). Catalysed by cyclohexadienyl dehydratase: JM49_22955; chorismate mutase / prephenate dehydratase: JM49_09310.
3-Dehydroshikimate => 3,4-Dihydroxybenzoate. 3-Dehydroshikimate <=> 3,4-Dihydroxybenzoate + H2O (R01627, EC 4.2.1.118). Catalysed by 3-dehydroshikimate dehydratase: JM49_04390.
Shikimate <=> 3-Dehydroshikimate. Shikimate + PQQ <=> 3-Dehydroshikimate + PQQH2 (R02415, EC 1.1.5.8). Catalysed by quinate dehydrogenase (quinone): JM49_03040.
Shikimate <=> 3-Dehydroshikimate. Shikimate + NAD+ <=> 3-Dehydroshikimate + NADH + H+ (R06847, EC 1.1.1.24). Catalysed by quinate/shikimate dehydrogenase (NAD+): JM49_04410.
Indoleglycerol phosphate <=> Indole. Indoleglycerol phosphate <=> Indole + D-Glyceraldehyde 3-phosphate (R02340, EC 4.2.1.20). Catalysed by tryptophan synthase alpha chain: trpA; tryptophan synthase beta chain: JM49_30365.
Indole => L-Tryptophan. L-Serine + Indole <=> L-Tryptophan + H2O (R00674, EC 4.2.1.20). Catalysed by tryptophan synthase alpha chain: trpA; tryptophan synthase beta chain: JM49_30365.
L-Phenylalanine => L-Tyrosine. Tetrahydrobiopterin + L-Phenylalanine + Oxygen <=> Dihydrobiopterin + L-Tyrosine + H2O (R01795, EC 1.14.16.1). Catalysed by phenylalanine-4-hydroxylase: phhA (JM49_22310).
Quinate <=> 3-Dehydroquinate. Quinate + NAD+ <=> 3-Dehydroquinate + NADH + H+ (R01872, EC 1.1.1.24). Catalysed by quinate/shikimate dehydrogenase (NAD+): JM49_04410.
Quinate <=> 3-Dehydroquinate. Quinate + PQQ <=> PQQH2 + 3-Dehydroquinate (R01873, EC 1.1.5.8). Catalysed by quinate dehydrogenase (quinone): JM49_03040.

Modules complete in this genome:
Shikimate pathway, phosphoenolpyruvate + erythrose-4P => chorismate (M00022)
Tryptophan biosynthesis, chorismate => tryptophan (M00023)
Phenylalanine biosynthesis, chorismate => phenylpyruvate => phenylalanine (M00024)
Tyrosine biosynthesis, chorismate => arogenate => tyrosine (M00040)
